Generic genome-scale metabolic model of Homo sapiens (lalith747/se23ucab012-imat-metabolic-pipeline): Protein degradation
Organism: Homo sapiens
35 reactions and 18 genes.

reaction | equation | compartment | EC | gene rule | PMID
albumin (albumin) | albumin + 608 ATP + 1216 H2O -> 608 ADP + 63 alanine + 27 arginine + 17 asparagine + 36 aspartate + 35 cysteine + 62 glutamate + 20 glutamine + 13 glycine + 619 H+ + 16 histidine + 9 isoleucine + 64 leucine + 60 lysine + 7 methionine + 35 phenylalanine + 608 Pi + 24 proline + 28 serine + 29 threonine + 2 tryptophan + 19 tyrosine + 43 valine | cytosol | - | ALB | -
albumin phosphorylation | albumin + 608 ATP + 1216 H2O -> 608 ADP + 63 alanine + 27 arginine + 17 asparagine + 36 aspartate + 35 cysteine + 62 glutamate + 20 glutamine + 13 glycine + 619 H+ + 16 histidine + 9 isoleucine + 64 leucine + 60 lysine + 7 methionine + 35 phenylalanine + 608 Pi + 24 proline + 28 serine + 29 threonine + 2 tryptophan + 19 tyrosine + 43 valine | lysosome | - | CTSA or CTSG or LGMN or CTSZ or CTSH or CTSC or CTSD or CTSL or CTSV or CTSK or CTSS or CTSB or TPP1 or CTSW or CTSF or CTSE or CTSO | -
antichymotrypsin phosphorylation | antichymotrypsin + 422 ATP + 844 H2O -> 422 ADP + 34 alanine + 16 arginine + 19 asparagine + 25 aspartate + 3 cysteine + 29 glutamate + 17 glutamine + 16 glycine + 434 H+ + 9 histidine + 20 isoleucine + 59 leucine + 26 lysine + 14 methionine + 25 phenylalanine + 422 Pi + 16 proline + 30 serine + 29 threonine + 3 tryptophan + 9 tyrosine + 24 valine | cytosol | - | - | -
antichymotrypsin phosphorylation | antichymotrypsin + 422 ATP + 844 H2O -> 422 ADP + 34 alanine + 16 arginine + 19 asparagine + 25 aspartate + 3 cysteine + 29 glutamate + 17 glutamine + 16 glycine + 434 H+ + 9 histidine + 20 isoleucine + 59 leucine + 26 lysine + 14 methionine + 25 phenylalanine + 422 Pi + 16 proline + 30 serine + 29 threonine + 3 tryptophan + 9 tyrosine + 24 valine | lysosome | - | CTSA or CTSG or LGMN or CTSZ or CTSH or CTSC or CTSD or CTSL or CTSV or CTSK or CTSS or CTSB or TPP1 or CTSW or CTSF or CTSE or CTSO | -
antitrypsin phosphorylation | antitrypsin + 417 ATP + 834 H2O -> 417 ADP + 26 alanine + 7 arginine + 19 asparagine + 24 aspartate + 3 cysteine + 32 glutamate + 18 glutamine + 24 glycine + 432 H+ + 13 histidine + 20 isoleucine + 51 leucine + 34 lysine + 10 methionine + 27 phenylalanine + 417 Pi + 19 proline + 25 serine + 30 threonine + 3 tryptophan + 6 tyrosine + 27 valine | cytosol | - | - | -
antitrypsin phosphorylation | antitrypsin + 417 ATP + 834 H2O -> 417 ADP + 26 alanine + 7 arginine + 19 asparagine + 24 aspartate + 3 cysteine + 32 glutamate + 18 glutamine + 24 glycine + 432 H+ + 13 histidine + 20 isoleucine + 51 leucine + 34 lysine + 10 methionine + 27 phenylalanine + 417 Pi + 19 proline + 25 serine + 30 threonine + 3 tryptophan + 6 tyrosine + 27 valine | lysosome | - | CTSA or CTSG or LGMN or CTSZ or CTSH or CTSC or CTSD or CTSL or CTSV or CTSK or CTSS or CTSB or TPP1 or CTSW or CTSF or CTSE or CTSO | -
apoB100 phosphorylation | apoB100 + 4560 ATP + 9120 H2O -> 4560 ADP + 275 alanine + 150 arginine + 247 asparagine + 233 aspartate + 25 cysteine + 298 glutamate + 230 glutamine + 207 glycine + 4584 H+ + 115 histidine + 285 isoleucine + 533 leucine + 357 lysine + 79 methionine + 224 phenylalanine + 4560 Pi + 171 proline + 392 serine + 300 threonine + 37 tryptophan + 151 tyrosine + 252 valine | cytosol | - | - | -
apoB100 phosphorylation | apoB100 + 4560 ATP + 9120 H2O -> 4560 ADP + 275 alanine + 150 arginine + 247 asparagine + 233 aspartate + 25 cysteine + 298 glutamate + 230 glutamine + 207 glycine + 4584 H+ + 115 histidine + 285 isoleucine + 533 leucine + 357 lysine + 79 methionine + 224 phenylalanine + 4560 Pi + 171 proline + 392 serine + 300 threonine + 37 tryptophan + 151 tyrosine + 252 valine | lysosome | - | CTSA or CTSG or LGMN or CTSZ or CTSH or CTSC or CTSD or CTSL or CTSV or CTSK or CTSS or CTSB or TPP1 or CTSW or CTSF or CTSE or CTSO | -
apo-[ACP] phosphorylation | apo-[ACP] + 123 ATP + 246 H2O -> 123 ADP + 11 alanine + 9 arginine + asparagine + 8 aspartate + 2 cysteine + 5 glutamate + 7 glutamine + 6 glycine + 123 H+ + histidine + 4 isoleucine + 20 leucine + 4 lysine + 5 methionine + 3 phenylalanine + 123 Pi + 9 proline + 8 serine + 6 threonine + 4 tyrosine + 11 valine | cytosol | - | - | -
mitoApo-[ACP] phosphorylation | 86 ATP + 172 H2O + mitoApo-[ACP] -> 86 ADP + 3 alanine + arginine + asparagine + 13 aspartate + cysteine + 9 glutamate + 3 glutamine + 3 glycine + 100 H+ + histidine + 8 isoleucine + 10 leucine + 7 lysine + 5 methionine + 3 phenylalanine + 86 Pi + 5 proline + 3 serine + threonine + 4 tyrosine + 6 valine | mitochondria | - | - | -
apoC1 phosphorylation | apoC1 + 82 ATP + 164 H2O -> 82 ADP + 5 alanine + 4 arginine + asparagine + 4 aspartate + 8 glutamate + 3 glutamine + 3 glycine + 81 H+ + 4 isoleucine + 12 leucine + 9 lysine + 2 methionine + 4 phenylalanine + 82 Pi + 4 proline + 9 serine + 3 threonine + tryptophan + 7 valine | cytosol | - | - | -
apoC2 phosphorylation | apoC2 + 100 ATP + 200 H2O -> 100 ADP + 7 alanine + 2 arginine + asparagine + 4 aspartate + 8 glutamate + 8 glutamine + 5 glycine + 104 H+ + isoleucine + 15 leucine + 6 lysine + 3 methionine + 4 phenylalanine + 100 Pi + 5 proline + 9 serine + 10 threonine + tryptophan + 5 tyrosine + 7 valine | cytosol | - | - | -
apoC3 phosphorylation | apoC3 + 98 ATP + 196 H2O -> 98 ADP + 15 alanine + 4 arginine + 7 aspartate + 5 glutamate + 6 glutamine + 3 glycine + 100 H+ + histidine + 11 leucine + 6 lysine + 3 methionine + 4 phenylalanine + 98 Pi + 3 proline + 12 serine + 5 threonine + 3 tryptophan + 2 tyrosine + 9 valine | cytosol | - | - | -
fibrinogen phosphorylation | 2673 ATP + fibrinogen + 5346 H2O -> 2673 ADP + 134 alanine + 134 arginine + 138 asparagine + 176 aspartate + 48 cysteine + 186 glutamate + 110 glutamine + 262 glycine + 2747 H+ + 62 histidine + 104 isoleucine + 166 leucine + 154 lysine + 48 methionine + 98 phenylalanine + 2673 Pi + 114 proline + 278 serine + 182 threonine + 60 tryptophan + 98 tyrosine + 122 valine | cytosol | - | - | -
fibrinogen phosphorylation | 2673 ATP + fibrinogen + 5346 H2O -> 2673 ADP + 134 alanine + 134 arginine + 138 asparagine + 176 aspartate + 48 cysteine + 186 glutamate + 110 glutamine + 262 glycine + 2747 H+ + 62 histidine + 104 isoleucine + 166 leucine + 154 lysine + 48 methionine + 98 phenylalanine + 2673 Pi + 114 proline + 278 serine + 182 threonine + 60 tryptophan + 98 tyrosine + 122 valine | lysosome | - | CTSA or CTSG or LGMN or CTSZ or CTSH or CTSC or CTSD or CTSL or CTSV or CTSK or CTSS or CTSB or TPP1 or CTSW or CTSF or CTSE or CTSO | -
haptoglobin phosphorylation | 405 ATP + 810 H2O + haptoglobin -> 405 ADP + 30 alanine + 9 arginine + 21 asparagine + 25 aspartate + 12 cysteine + 25 glutamate + 17 glutamine + 31 glycine + 411 H+ + 13 histidine + 18 isoleucine + 31 leucine + 35 lysine + 5 methionine + 8 phenylalanine + 405 Pi + 21 proline + 18 serine + 22 threonine + 8 tryptophan + 21 tyrosine + 36 valine | cytosol | - | - | -
haptoglobin phosphorylation | 405 ATP + 810 H2O + haptoglobin -> 405 ADP + 30 alanine + 9 arginine + 21 asparagine + 25 aspartate + 12 cysteine + 25 glutamate + 17 glutamine + 31 glycine + 411 H+ + 13 histidine + 18 isoleucine + 31 leucine + 35 lysine + 5 methionine + 8 phenylalanine + 405 Pi + 21 proline + 18 serine + 22 threonine + 8 tryptophan + 21 tyrosine + 36 valine | lysosome | - | CTSA or CTSG or LGMN or CTSZ or CTSH or CTSC or CTSD or CTSL or CTSV or CTSK or CTSS or CTSB or TPP1 or CTSW or CTSF or CTSE or CTSO | -
plasminogen phosphorylation | 809 ATP + 1618 H2O + plasminogen -> 809 ADP + 37 alanine + 42 arginine + 40 asparagine + 36 aspartate + 48 cysteine + 56 glutamate + 31 glutamine + 62 glycine + 810 H+ + 24 histidine + 22 isoleucine + 48 leucine + 49 lysine + 11 methionine + 21 phenylalanine + 809 Pi + 69 proline + 56 serine + 61 threonine + 19 tryptophan + 30 tyrosine + 48 valine | cytosol | - | - | -
plasminogen phosphorylation | 809 ATP + 1618 H2O + plasminogen -> 809 ADP + 37 alanine + 42 arginine + 40 asparagine + 36 aspartate + 48 cysteine + 56 glutamate + 31 glutamine + 62 glycine + 810 H+ + 24 histidine + 22 isoleucine + 48 leucine + 49 lysine + 11 methionine + 21 phenylalanine + 809 Pi + 69 proline + 56 serine + 61 threonine + 19 tryptophan + 30 tyrosine + 48 valine | lysosome | - | CTSA or CTSG or LGMN or CTSZ or CTSH or CTSC or CTSD or CTSL or CTSV or CTSK or CTSS or CTSB or TPP1 or CTSW or CTSF or CTSE or CTSO | -
prothrombin phosphorylation | 621 ATP + 1242 H2O + prothrombin -> 621 ADP + 42 alanine + 44 arginine + 25 asparagine + 35 aspartate + 26 cysteine + 51 glutamate + 26 glutamine + 49 glycine + 634 H+ + 13 histidine + 22 isoleucine + 51 leucine + 29 lysine + 9 methionine + 21 phenylalanine + 621 Pi + 33 proline + 38 serine + 36 threonine + 14 tryptophan + 21 tyrosine + 37 valine | cytosol | - | - | -
prothrombin phosphorylation | 621 ATP + 1242 H2O + prothrombin -> 621 ADP + 42 alanine + 44 arginine + 25 asparagine + 35 aspartate + 26 cysteine + 51 glutamate + 26 glutamine + 49 glycine + 634 H+ + 13 histidine + 22 isoleucine + 51 leucine + 29 lysine + 9 methionine + 21 phenylalanine + 621 Pi + 33 proline + 38 serine + 36 threonine + 14 tryptophan + 21 tyrosine + 37 valine | lysosome | - | CTSA or CTSG or LGMN or CTSZ or CTSH or CTSC or CTSD or CTSL or CTSV or CTSK or CTSS or CTSB or TPP1 or CTSW or CTSF or CTSE or CTSO | -
[apotransferin] phosphorylation | MAM00186c + 697 ATP + 1394 H2O -> 697 ADP + 61 alanine + 27 arginine + 34 asparagine + 45 aspartate + 40 cysteine + 42 glutamate + 17 glutamine + 52 glycine + 699 H+ + 19 histidine + 15 isoleucine + 65 leucine + 58 lysine + 10 methionine + 28 phenylalanine + 697 Pi + 32 proline + 41 serine + 30 threonine + 8 tryptophan + 26 tyrosine + 48 valine | cytosol | - | - | -
[apotransferin] phosphorylation | MAM00186l + 697 ATP + 1394 H2O -> 697 ADP + 61 alanine + 27 arginine + 34 asparagine + 45 aspartate + 40 cysteine + 42 glutamate + 17 glutamine + 52 glycine + 699 H+ + 19 histidine + 15 isoleucine + 65 leucine + 58 lysine + 10 methionine + 28 phenylalanine + 697 Pi + 32 proline + 41 serine + 30 threonine + 8 tryptophan + 26 tyrosine + 48 valine | lysosome | - | CTSA or CTSG or LGMN or CTSZ or CTSH or CTSC or CTSD or CTSL or CTSV or CTSK or CTSS or CTSB or TPP1 or CTSW or CTSF or CTSE or CTSO | -
apoE phosphorylation | apoE + 316 ATP + 632 H2O -> 316 ADP + 39 alanine + 34 arginine + asparagine + 11 aspartate + 2 cysteine + 40 glutamate + 32 glutamine + 18 glycine + 320 H+ + 2 histidine + 2 isoleucine + 41 leucine + 13 lysine + 8 methionine + 4 phenylalanine + 316 Pi + 8 proline + 14 serine + 12 threonine + 8 tryptophan + 4 tyrosine + 24 valine | cytosol | - | - | -
apoE phosphorylation | apoE + 316 ATP + 632 H2O -> 316 ADP + 39 alanine + 34 arginine + asparagine + 11 aspartate + 2 cysteine + 40 glutamate + 32 glutamine + 18 glycine + 320 H+ + 2 histidine + 2 isoleucine + 41 leucine + 13 lysine + 8 methionine + 4 phenylalanine + 316 Pi + 8 proline + 14 serine + 12 threonine + 8 tryptophan + 4 tyrosine + 24 valine | lysosome | - | CTSA or CTSG or LGMN or CTSZ or CTSH or CTSC or CTSD or CTSL or CTSV or CTSK or CTSS or CTSB or TPP1 or CTSW or CTSF or CTSE or CTSO | -
apoA1 phosphorylation | apoA1 + 266 ATP + 532 H2O -> 266 ADP + 23 alanine + 17 arginine + 5 asparagine + 16 aspartate + 30 glutamate + 19 glutamine + 11 glycine + 273 H+ + 6 histidine + 41 leucine + 22 lysine + 4 methionine + 8 phenylalanine + 266 Pi + 10 proline + 16 serine + 12 threonine + 5 tryptophan + 7 tyrosine + 15 valine | cytosol | - | - | -
apoA1 phosphorylation | apoA1 + 266 ATP + 532 H2O -> 266 ADP + 23 alanine + 17 arginine + 5 asparagine + 16 aspartate + 30 glutamate + 19 glutamine + 11 glycine + 273 H+ + 6 histidine + 41 leucine + 22 lysine + 4 methionine + 8 phenylalanine + 266 Pi + 10 proline + 16 serine + 12 threonine + 5 tryptophan + 7 tyrosine + 15 valine | lysosome | - | CTSA or CTSG or LGMN or CTSZ or CTSH or CTSC or CTSD or CTSL or CTSV or CTSK or CTSS or CTSB or TPP1 or CTSW or CTSF or CTSE or CTSO | -
STAR phosphorylation | 284 ATP + 568 H2O + STAR -> 284 ADP + 21 alanine + 20 arginine + 11 asparagine + 10 aspartate + 5 cysteine + 22 glutamate + 17 glutamine + 21 glycine + 277 H+ + 6 histidine + 10 isoleucine + 31 leucine + 19 lysine + 12 methionine + 6 phenylalanine + 284 Pi + 12 proline + 20 serine + 12 threonine + 5 tryptophan + 4 tyrosine + 21 valine | lysosome | - | CTSA or CTSG or LGMN or CTSZ or CTSH or CTSC or CTSD or CTSL or CTSV or CTSK or CTSS or CTSB or TPP1 or CTSW or CTSF or CTSE or CTSO | -
GM2A phosphorylation | 192 ATP + GM2A + 384 H2O -> 192 ADP + 10 alanine + 4 arginine + 3 asparagine + 9 aspartate + 8 cysteine + 11 glutamate + 4 glutamine + 13 glycine + 197 H+ + 3 histidine + 12 isoleucine + 28 leucine + 11 lysine + 4 methionine + 5 phenylalanine + 192 Pi + 19 proline + 20 serine + 10 threonine + 3 tryptophan + 4 tyrosine + 12 valine | lysosome | - | CTSA or CTSG or LGMN or CTSZ or CTSH or CTSC or CTSD or CTSL or CTSV or CTSK or CTSS or CTSB or TPP1 or CTSW or CTSF or CTSE or CTSO | -
apocytochrome-C phosphorylation | apocytochrome-C + 324 ATP + 648 H2O -> 324 ADP + 38 alanine + 23 arginine + 5 asparagine + 14 aspartate + 6 cysteine + 15 glutamate + 7 glutamine + 28 glycine + 316 H+ + 10 histidine + 6 isoleucine + 37 leucine + 14 lysine + 14 methionine + 10 phenylalanine + 324 Pi + 26 proline + 25 serine + 10 threonine + 3 tryptophan + 14 tyrosine + 20 valine | lysosome | - | CTSA or CTSG or LGMN or CTSZ or CTSH or CTSC or CTSD or CTSL or CTSV or CTSK or CTSS or CTSB or TPP1 or CTSW or CTSF or CTSE or CTSO | -
very-long-chain (3R)-3-hydroxyacyl-CoA dehydratase (glycogenin) | 349 ATP + glycogenin + 698 H2O -> 349 ADP + 22 alanine + 12 arginine + 12 asparagine + 26 aspartate + 6 cysteine + 15 glutamate + 14 glutamine + 18 glycine + 360 H+ + 9 histidine + 12 isoleucine + 39 leucine + 18 lysine + 8 methionine + 20 phenylalanine + 349 Pi + 15 proline + 31 serine + 25 threonine + 7 tryptophan + 13 tyrosine + 28 valine | cytosol | 4.2.1.134 | - | 10395894, 10721716, 15489334, 8602861, 8661012
apoB48 phosphorylation | apoB48 + 4562 ATP + 9124 H2O -> 4562 ADP + 276 alanine + 150 arginine + 245 asparagine + 234 aspartate + 24 cysteine + 297 glutamate + 231 glutamine + 207 glycine + 4587 H+ + 114 histidine + 287 isoleucine + 536 leucine + 356 lysine + 79 methionine + 224 phenylalanine + 4562 Pi + 171 proline + 393 serine + 299 threonine + 37 tryptophan + 153 tyrosine + 250 valine | lysosome | - | CTSA or CTSG or LGMN or CTSZ or CTSH or CTSC or CTSD or CTSL or CTSV or CTSK or CTSS or CTSB or TPP1 or CTSW or CTSF or CTSE or CTSO | -
LPL phosphorylation | 474 ATP + 948 H2O + LPL -> 474 ADP + 34 alanine + 22 arginine + 20 asparagine + 22 aspartate + 10 cysteine + 31 glutamate + 13 glutamine + 32 glycine + 470 H+ + 16 histidine + 25 isoleucine + 38 leucine + 35 lysine + 7 methionine + 21 phenylalanine + 474 Pi + 20 proline + 43 serine + 25 threonine + 9 tryptophan + 17 tyrosine + 35 valine | lysosome | - | - | -
thioredoxin phosphorylation | 104 ATP + 208 H2O + thioredoxin -> 104 ADP + 8 alanine + 3 asparagine + 7 aspartate + 5 cysteine + 10 glutamate + 5 glutamine + 5 glycine + 109 H+ + histidine + 4 isoleucine + 6 leucine + 12 lysine + 3 methionine + 9 phenylalanine + 104 Pi + 3 proline + 7 serine + 4 threonine + tryptophan + tyrosine + 11 valine | cytosol | - | - | -
mitothioredoxin phosphorylation | 165 ATP + 330 H2O + mitothioredoxin -> 165 ADP + 11 alanine + 9 arginine + 4 asparagine + 12 aspartate + 3 cysteine + 6 glutamate + 10 glutamine + 10 glycine + 163 H+ + 3 histidine + 9 isoleucine + 15 leucine + 11 lysine + 4 methionine + 6 phenylalanine + 165 Pi + 12 proline + 8 serine + 12 threonine + 2 tryptophan + 2 tyrosine + 17 valine | cytosol | - | - | -